A KEGG organism pathway
Organism: Intestinibacillus sp. NTUH-41-i26 (Prokaryotes > Bacteria > Clostridia > Intestinibacillus)
The steps and any description are KEGG's general ones. This genome's genes are matched to them by orthology.

[Reaction sequence 1]
1) D-Fructose 6-phosphate => D-Glucosamine 6-phosphate. L-Glutamine + D-Fructose 6-phosphate <=> L-Glutamate + D-Glucosamine 6-phosphate (R00768, EC 2.6.1.16). Catalysed by glutamine---fructose-6-phosphate transaminase (isomerizing): glmS (RX717_08520).
2) D-Glucosamine 6-phosphate => alpha-D-Glucosamine 1-phosphate. alpha-D-Glucosamine 1-phosphate <=> D-Glucosamine 6-phosphate (R02060, EC 5.4.2.10). Catalysed by phosphoglucosamine mutase: glmM (RX717_08525).
3) alpha-D-Glucosamine 1-phosphate => N-Acetyl-alpha-D-glucosamine 1-phosphate. Acetyl-CoA + alpha-D-Glucosamine 1-phosphate <=> CoA + N-Acetyl-alpha-D-glucosamine 1-phosphate (R05332, EC 2.3.1.157). Catalysed by bifunctional UDP-N-acetylglucosamine pyrophosphorylase / glucosamine-1-phosphate N-acetyltransferase: RX717_02520.
4) N-Acetyl-alpha-D-glucosamine 1-phosphate => UDP-N-acetyl-alpha-D-glucosamine. UTP + N-Acetyl-alpha-D-glucosamine 1-phosphate <=> Diphosphate + UDP-N-acetyl-alpha-D-glucosamine (R00416, EC 2.7.7.23). Catalysed by bifunctional UDP-N-acetylglucosamine pyrophosphorylase / glucosamine-1-phosphate N-acetyltransferase: RX717_02520.
5) UDP-N-acetyl-alpha-D-glucosamine => UDP-N-acetyl-3-(1-carboxyvinyl)-D-glucosamine. Phosphoenolpyruvate + UDP-N-acetyl-alpha-D-glucosamine <=> UDP-N-acetyl-3-(1-carboxyvinyl)-D-glucosamine + Orthophosphate (R00660, EC 2.5.1.7). Catalysed by UDP-N-acetylglucosamine 1-carboxyvinyltransferase: RX717_14705.
6) UDP-N-acetyl-3-(1-carboxyvinyl)-D-glucosamine => UDP-N-acetylmuramate. UDP-N-acetylmuramate + NAD+ <=> UDP-N-acetyl-3-(1-carboxyvinyl)-D-glucosamine + NADH + H+ (R03191, EC 1.3.1.98). Catalysed by UDP-N-acetylmuramate dehydrogenase: murB (RX717_10010). Alternatively: UDP-N-acetylmuramate + NADP+ <=> UDP-N-acetyl-3-(1-carboxyvinyl)-D-glucosamine + NADPH + H+ (R03192, EC 1.3.1.98). Catalysed by UDP-N-acetylmuramate dehydrogenase: murB.

[Reaction sequence 2]
1) UDP-N-acetyl-alpha-D-glucosamine <=> UDP-N-acetyl-D-mannosamine (R00420, EC 5.1.3.14). Catalysed by UDP-N-acetylglucosamine 2-epimerase (non-hydrolysing): wecB (RX717_08555).
2) UDP-N-acetyl-D-mannosamine => UDP-N-acetyl-D-mannosaminouronate. UDP-N-acetyl-D-mannosamine + 2 NAD+ + H2O <=> UDP-N-acetyl-D-mannosaminouronate + 2 NADH + 2 H+ (R03317, EC 1.1.1.336). Catalysed by UDP-N-acetyl-D-mannosaminuronic acid dehydrogenase: RX717_01585.

[Reaction sequence 3 (genes listed for only part of it)]
1) alpha-D-Glucose => alpha-D-Glucose 6-phosphate. ATP + alpha-D-Glucose <=> ADP + alpha-D-Glucose 6-phosphate (R01786, EC 2.7.1.2). Catalysed by glucokinase: RX717_08185, RX717_11985.
2) alpha-D-Glucose 6-phosphate => D-Glucose 1-phosphate. D-Glucose 1-phosphate <=> alpha-D-Glucose 6-phosphate (R00959, EC 5.4.2.2). Catalysed by phosphoglucomutase: RX717_00345.
3) D-Glucose 1-phosphate => UDP-glucose. Reaction R00289. No gene is listed for this step.

[Further reactions]
* Sedoheptulose 7-phosphate <=> D-glycero-beta-D-manno-Heptose 7-phosphate (R05645, EC 5.3.1.28). Catalysed by D-sedoheptulose 7-phosphate isomerase: RX717_11990.
* D-Glucose 1-phosphate => dTDP-glucose. dTTP + D-Glucose 1-phosphate <=> Diphosphate + dTDP-glucose (R02328, EC 2.7.7.24). Catalysed by glucose-1-phosphate thymidylyltransferase: rfbA (RX717_13160).
* dTDP-4-dehydro-beta-L-rhamnose => dTDP-L-rhamnose. dTDP-L-rhamnose + NADP+ <=> dTDP-4-dehydro-beta-L-rhamnose + NADPH + H+ (R02777, EC 1.1.1.133). Catalysed by dTDP-4-dehydrorhamnose reductase: rfbD (RX717_01445).
* Sedoheptulose 7-phosphate <=> D-glycero-alpha-D-manno-Heptose 7-phosphate (R09769, EC 5.3.1.28). Catalysed by D-sedoheptulose 7-phosphate isomerase: RX717_11990.
* alpha-D-Galactose => alpha-D-Galactose 1-phosphate. ATP + alpha-D-Galactose <=> ADP + alpha-D-Galactose 1-phosphate (R01092, EC 2.7.1.6). Catalysed by galactokinase: RX717_14110.
* UDP-glucose <=> UDP-alpha-D-galactose (R00291, EC 5.1.3.2). Catalysed by UDP-glucose 4-epimerase: galE (RX717_14115).
* D-Glucose 1-phosphate => ADP-glucose. ATP + D-Glucose 1-phosphate <=> Diphosphate + ADP-glucose (R00948, EC 2.7.7.27). Catalysed by glucose-1-phosphate adenylyltransferase: glgD (RX717_14750), RX717_14755.
* alpha-D-Glucose 6-phosphate <=> D-Fructose 6-phosphate (R13199, EC 5.3.1.9). Catalysed by glucose-6-phosphate isomerase: RX717_09550.
* D-Fructose => D-Fructose 6-phosphate. ATP + D-Fructose <=> ADP + D-Fructose 6-phosphate (R00760, EC 2.7.1.4). Catalysed by fructokinase: RX717_09180.

Name of this pathway: Biosynthesis of nucleotide sugars - Intestinibacillus sp. NTUH-41-i26
KEGG pathway int01250
Class: Pathway map

[Modules complete in this genome]
* UDP-GlcNAc biosynthesis, prokaryotes, Fru-6P => UDP-GlcNAc (M00909)
* UDP-MurNAc biosynthesis, Fru-6P => UDP-MurNAc (M00995)
* UDP-ManNAcA biosynthesis, UDP-GlcNAc => UDP-ManNAcA (M01014)
